A KEGG organism pathway
Organism: Methanofollis formosanus (Prokaryotes > Archaea > Methanobacteriota > Methanofollis)
Projected from a reference pathway through KEGG orthologs, so not all of it need apply to this organism.
Only part of this genome's gene assignments is listed here. (part 1 of 2)

[Reaction sequence 1]
Step 1: Pyruvate <=> (S)-2-Acetolactate. (S)-2-Acetolactate + CO2 <=> 2 Pyruvate (R00226, EC 2.2.1.6). Catalysed by acetolactate synthase I/II/III large subunit: ilvB (E2N92_00175), E2N92_02185; acetolactate synthase I/III small subunit: ilvN (E2N92_00180).
Step 2: (S)-2-Acetolactate <=> 3-Hydroxy-3-methyl-2-oxobutanoic acid (R05071, EC 1.1.1.86). Catalysed by ketol-acid reductoisomerase: ilvC (E2N92_08375).
Step 3: 3-Hydroxy-3-methyl-2-oxobutanoic acid <=> (R)-2,3-Dihydroxy-3-methylbutanoate. (R)-2,3-Dihydroxy-3-methylbutanoate + NADP+ <=> 3-Hydroxy-3-methyl-2-oxobutanoic acid + NADPH + H+ (R04440, EC 1.1.1.86). Catalysed by ketol-acid reductoisomerase: ilvC.
* Alternative to steps 2-3: (S)-2-Acetolactate => (R)-2,3-Dihydroxy-3-methylbutanoate. (R)-2,3-Dihydroxy-3-methylbutanoate + NADP+ <=> (S)-2-Acetolactate + NADPH + H+ (R04439, EC 1.1.1.86). Catalysed by ketol-acid reductoisomerase: ilvC.
Step 4: (R)-2,3-Dihydroxy-3-methylbutanoate <=> 3-Methyl-2-oxobutanoic acid. (R)-2,3-Dihydroxy-3-methylbutanoate <=> 3-Methyl-2-oxobutanoic acid + H2O (R04441, EC 4.2.1.9). Catalysed by dihydroxy-acid dehydratase: ilvD (E2N92_02270).
Step 5: 3-Methyl-2-oxobutanoic acid <=> L-Valine. L-Valine + 2-Oxoglutarate <=> 3-Methyl-2-oxobutanoic acid + L-Glutamate (R01214, EC 2.6.1.42). Catalysed by branched-chain amino acid aminotransferase: ilvE (E2N92_04040).
Step 6: New starting compound: 2-Oxobutanoate <=> (S)-2-Aceto-2-hydroxybutanoate. Pyruvate + 2-Oxobutanoate <=> (S)-2-Aceto-2-hydroxybutanoate + CO2 (R08648, EC 2.2.1.6). Catalysed by acetolactate synthase I/II/III large subunit: ilvB, E2N92_02185; acetolactate synthase I/III small subunit: ilvN.
Step 7: (S)-2-Aceto-2-hydroxybutanoate <=> (R)-3-Hydroxy-3-methyl-2-oxopentanoate (R05069, EC 1.1.1.86). Catalysed by ketol-acid reductoisomerase: ilvC.
Step 8: (R)-3-Hydroxy-3-methyl-2-oxopentanoate <=> (R)-2,3-Dihydroxy-3-methylpentanoate. (R)-2,3-Dihydroxy-3-methylpentanoate + NADP+ <=> (R)-3-Hydroxy-3-methyl-2-oxopentanoate + NADPH + H+ (R05068, EC 1.1.1.86). Catalysed by ketol-acid reductoisomerase: ilvC.
Step 9: (R)-2,3-Dihydroxy-3-methylpentanoate <=> (S)-3-Methyl-2-oxopentanoic acid. (R)-2,3-Dihydroxy-3-methylpentanoate <=> (S)-3-Methyl-2-oxopentanoic acid + H2O (R05070, EC 4.2.1.9). Catalysed by dihydroxy-acid dehydratase: ilvD.
Step 10: (S)-3-Methyl-2-oxopentanoic acid <=> L-Isoleucine. L-Isoleucine + 2-Oxoglutarate <=> (S)-3-Methyl-2-oxopentanoic acid + L-Glutamate (R02199, EC 2.6.1.42). Catalysed by branched-chain amino acid aminotransferase: ilvE.

[Reaction sequence 2]
Step 1: L-Aspartate <=> 4-Phospho-L-aspartate. ATP + L-Aspartate <=> ADP + 4-Phospho-L-aspartate (R00480, EC 2.7.2.4). Catalysed by aspartate kinase: E2N92_08995.
Step 2: 4-Phospho-L-aspartate <=> L-Aspartate 4-semialdehyde. L-Aspartate 4-semialdehyde + Orthophosphate + NADP+ <=> 4-Phospho-L-aspartate + NADPH + H+ (R02291, EC 1.2.1.11). Catalysed by aspartate-semialdehyde dehydrogenase: asd (E2N92_02430).
Step 3: L-Aspartate 4-semialdehyde <=> (2S,4S)-4-Hydroxy-2,3,4,5-tetrahydrodipicolinate. L-Aspartate 4-semialdehyde + Pyruvate <=> (2S,4S)-4-Hydroxy-2,3,4,5-tetrahydrodipicolinate + H2O (R10147, EC 4.3.3.7). Catalysed by 4-hydroxy-tetrahydrodipicolinate synthase: E2N92_02415.
Step 4: (2S,4S)-4-Hydroxy-2,3,4,5-tetrahydrodipicolinate <=> 2,3,4,5-Tetrahydrodipicolinate. 2,3,4,5-Tetrahydrodipicolinate + NAD+ + H2O <=> (2S,4S)-4-Hydroxy-2,3,4,5-tetrahydrodipicolinate + NADH + H+ (R04198, EC 1.17.1.8). Catalysed by 4-hydroxy-tetrahydrodipicolinate reductase: E2N92_02420. Alternatively: 2,3,4,5-Tetrahydrodipicolinate + NADP+ + H2O <=> (2S,4S)-4-Hydroxy-2,3,4,5-tetrahydrodipicolinate + NADPH + H+ (R04199, EC 1.17.1.8). Catalysed by 4-hydroxy-tetrahydrodipicolinate reductase: E2N92_02420.
Step 5: 2,3,4,5-Tetrahydrodipicolinate <=> LL-2,6-Diaminoheptanedioate. LL-2,6-Diaminoheptanedioate + 2-Oxoglutarate <=> 2,3,4,5-Tetrahydrodipicolinate + L-Glutamate + H2O (R07613, EC 2.6.1.83). Catalysed by LL-diaminopimelate aminotransferase: E2N92_03295.
Step 6: LL-2,6-Diaminoheptanedioate <=> meso-2,6-Diaminoheptanedioate (R02735, EC 5.1.1.7). Catalysed by diaminopimelate epimerase: E2N92_06785.
Step 7: meso-2,6-Diaminoheptanedioate <=> L-Lysine. meso-2,6-Diaminoheptanedioate <=> L-Lysine + CO2 (R00451, EC 4.1.1.20). Catalysed by diaminopimelate decarboxylase: lysA (E2N92_03300).

[Reaction sequence 3 (genes listed for only part of it)]
Step 1: Acetyl-CoA <=> Acetoacetyl-CoA. 2 Acetyl-CoA <=> CoA + Acetoacetyl-CoA (R00238, EC 2.3.1.9). Catalysed by acetyl-CoA C-acetyltransferase: E2N92_08670.
Step 2: Acetoacetyl-CoA + Acetyl-CoA <=> (S)-3-Hydroxy-3-methylglutaryl-CoA. (S)-3-Hydroxy-3-methylglutaryl-CoA + CoA <=> Acetyl-CoA + H2O + Acetoacetyl-CoA (R01978, EC 2.3.3.10). Catalysed by hydroxymethylglutaryl-CoA synthase: E2N92_08675.
Step 3: (S)-3-Hydroxy-3-methylglutaryl-CoA <=> (R)-Mevalonate. (R)-Mevalonate + CoA + 2 NADP+ <=> (S)-3-Hydroxy-3-methylglutaryl-CoA + 2 NADPH + 2 H+ (R02082, EC 1.1.1.34). Catalysed by hydroxymethylglutaryl-CoA reductase (NADPH): hmgA (E2N92_08655).
Step 4: (R)-Mevalonate <=> (R)-5-Phosphomevalonate. ATP + (R)-Mevalonate <=> ADP + (R)-5-Phosphomevalonate (R02245, EC 2.7.1.36). Catalysed by mevalonate kinase: mvk (E2N92_09765).
Step 5: (R)-5-Phosphomevalonate <=> trans-Anhydromevalonate 5-phosphate. (R)-5-Phosphomevalonate <=> trans-Anhydromevalonate 5-phosphate + H2O (R12894, EC 4.2.1.182). Catalysed by phosphomecalonate degydratase small subunit: E2N92_00350; phosphomecalonate degydratase large subunit: E2N92_06910.
Step 6: trans-Anhydromevalonate 5-phosphate <=> Isopentenyl phosphate. trans-Anhydromevalonate 5-phosphate <=> Isopentenyl phosphate + CO2 (R12895, EC 4.1.1.126). Catalysed by flavin prenyltransferase: E2N92_06900; anhydromevalonate phosphate decarboxylase: E2N92_06905.
Step 7: From the product of step 3: (R)-Mevalonate <=> (R)-Mevalonate 3-phosphate. Reaction R10779.
Step 8: (R)-Mevalonate 3-phosphate <=> (R)-Mevalonate 3,5-bisphosphate. Reaction R10780.
Step 9: (R)-Mevalonate 3,5-bisphosphate <=> Isopentenyl phosphate. Reaction R10781.
Step 10: Isopentenyl phosphate <=> Isopentenyl diphosphate. ATP + Isopentenyl phosphate <=> ADP + Isopentenyl diphosphate (R10093, EC 2.7.4.26). Catalysed by isopentenyl phosphate kinase: E2N92_09760.
Step 11: Isopentenyl diphosphate <=> Dimethylallyl diphosphate (R01123, EC 5.3.3.2). Catalysed by isopentenyl-diphosphate Delta-isomerase: E2N92_09755.

[Reaction sequence 4]
Step 1: Lycopene <=> Dihydroisopentenyldehydrorhodopin. Dimethylallyl diphosphate + Lycopene + H2O <=> Dihydroisopentenyldehydrorhodopin + Diphosphate (R12285, EC 2.5.1.150). Catalysed by lycopene elongase/hydratase (dihydrobisanhydrobacterioruberin-forming): E2N92_05465.
Step 2: Dihydroisopentenyldehydrorhodopin <=> Isopentenyldehydrorhodopin. Dihydroisopentenyldehydrorhodopin + Acceptor <=> Isopentenyldehydrorhodopin + Reduced acceptor (R12708, EC 1.3.99.37). Catalysed by 1-hydroxy-2-isopentenylcarotenoid 3,4-desaturase: crtI (E2N92_05475).
Step 3: Isopentenyldehydrorhodopin <=> Dihydrobisanhydrobacterioruberin. Dimethylallyl diphosphate + Isopentenyldehydrorhodopin + H2O <=> Dihydrobisanhydrobacterioruberin + Diphosphate (R12286, EC 2.5.1.150). Catalysed by lycopene elongase/hydratase (dihydrobisanhydrobacterioruberin-forming): E2N92_05465.
Step 4: Dihydrobisanhydrobacterioruberin <=> Bisanhydrobacterioruberin. Dihydrobisanhydrobacterioruberin + Acceptor <=> Bisanhydrobacterioruberin + Reduced acceptor (R12709, EC 1.3.99.37). Catalysed by 1-hydroxy-2-isopentenylcarotenoid 3,4-desaturase: crtI.
Step 5: Bisanhydrobacterioruberin <=> Monoanhydrobacterioruberin. Monoanhydrobacterioruberin <=> Bisanhydrobacterioruberin + H2O (R12712, EC 4.2.1.161). Catalysed by bisanhydrobacterioruberin hydratase: E2N92_05460.
Step 6: Monoanhydrobacterioruberin <=> Bacterioruberin. Bacterioruberin <=> Monoanhydrobacterioruberin + H2O (R12711, EC 4.2.1.161). Catalysed by bisanhydrobacterioruberin hydratase: E2N92_05460.

[Reaction sequence 5]
Step 1: 3-Methyl-2-oxobutanoic acid + Acetyl-CoA <=> alpha-Isopropylmalate. alpha-Isopropylmalate + CoA <=> Acetyl-CoA + 3-Methyl-2-oxobutanoic acid + H2O (R01213, EC 2.3.3.13). Catalysed by 2-isopropylmalate synthase: E2N92_10405.
Step 2: alpha-Isopropylmalate <=> (2R,3S)-3-Isopropylmalate. alpha-Isopropylmalate <=> 2-Isopropylmaleate + H2O (R03968, EC 4.2.1.33). Catalysed by 3-isopropylmalate/(R)-2-methylmalate dehydratase large subunit: E2N92_03080; 3-isopropylmalate/(R)-2-methylmalate dehydratase small subunit: E2N92_03085. Then: (2R,3S)-3-Isopropylmalate <=> 2-Isopropylmaleate + H2O (R04001, EC 4.2.1.33). Catalysed by 3-isopropylmalate/(R)-2-methylmalate dehydratase large subunit: E2N92_03080; 3-isopropylmalate/(R)-2-methylmalate dehydratase small subunit: E2N92_03085.
Step 3: (2R,3S)-3-Isopropylmalate => 4-Methyl-2-oxopentanoate. (2R,3S)-3-Isopropylmalate + NAD+ <=> (2S)-2-Isopropyl-3-oxosuccinate + NADH + H+ (R04426, EC 1.1.1.85). Catalysed by 3-isopropylmalate dehydrogenase: E2N92_03090. Then: 4-Methyl-2-oxopentanoate + CO2 <=> (2S)-2-Isopropyl-3-oxosuccinate (R01652). Non-enzymatic.

[Reaction sequence 6]
Step 1: Dimethylallyl diphosphate + Isopentenyl diphosphate <=> Geranyl diphosphate. Dimethylallyl diphosphate + Isopentenyl diphosphate <=> Diphosphate + Geranyl diphosphate (R01658, EC 2.5.1.1). Catalysed by geranylgeranyl diphosphate synthase, type I: E2N92_09745.
Step 2: Geranyl diphosphate + Isopentenyl diphosphate <=> trans,trans-Farnesyl diphosphate. Geranyl diphosphate + Isopentenyl diphosphate <=> Diphosphate + trans,trans-Farnesyl diphosphate (R02003, EC 2.5.1.10). Catalysed by geranylgeranyl diphosphate synthase, type I: E2N92_09745.
Step 3: trans,trans-Farnesyl diphosphate + Isopentenyl diphosphate <=> Geranylgeranyl diphosphate. trans,trans-Farnesyl diphosphate + Isopentenyl diphosphate <=> Diphosphate + Geranylgeranyl diphosphate (R02061, EC 2.5.1.29). Catalysed by geranylgeranyl diphosphate synthase, type I: E2N92_09745.

[Reaction sequence 7 (genes listed for only part of it)]
Step 1: 5-Phospho-alpha-D-ribose 1-diphosphate <=> 1-(5-Phospho-D-ribosyl)-ATP. 1-(5-Phospho-D-ribosyl)-ATP + Diphosphate <=> ATP + 5-Phospho-alpha-D-ribose 1-diphosphate (R01071, EC 2.4.2.17). Catalysed by ATP phosphoribosyltransferase: E2N92_11965.
Step 2: 1-(5-Phospho-D-ribosyl)-ATP <=> Phosphoribosyl-AMP. 1-(5-Phospho-D-ribosyl)-ATP + H2O <=> Phosphoribosyl-AMP + Diphosphate (R04035, EC 3.6.1.31). Catalysed by phosphoribosyl-ATP pyrophosphohydrolase: hisE (E2N92_09995).
Step 3: Phosphoribosyl-AMP <=> 5-(5-Phospho-D-ribosylaminoformimino)-1-(5-phosphoribosyl)-imidazole-4-carboxamide. Phosphoribosyl-AMP + H2O <=> 5-(5-Phospho-D-ribosylaminoformimino)-1-(5-phosphoribosyl)-imidazole-4-carboxamide (R04037, EC 3.5.4.19). Catalysed by phosphoribosyl-AMP cyclohydrolase: hisI (E2N92_04490).
Step 4: 5-(5-Phospho-D-ribosylaminoformimino)-1-(5-phosphoribosyl)-imidazole-4-carboxamide <=> N-(5'-Phospho-D-1'-ribulosylformimino)-5-amino-1-(5''-phospho-D-ribosyl)-4-imidazolecarboxamide (R04640, EC 5.3.1.16). Catalysed by phosphoribosylformimino-5-aminoimidazole carboxamide ribotide isomerase: E2N92_10790, E2N92_11960.
Step 5: N-(5'-Phospho-D-1'-ribulosylformimino)-5-amino-1-(5''-phospho-D-ribosyl)-4-imidazolecarboxamide <=> D-erythro-1-(Imidazol-4-yl)glycerol 3-phosphate. N-(5'-Phospho-D-1'-ribulosylformimino)-5-amino-1-(5''-phospho-D-ribosyl)-4-imidazolecarboxamide + L-Glutamine <=> D-erythro-1-(Imidazol-4-yl)glycerol 3-phosphate + 1-(5'-Phosphoribosyl)-5-amino-4-imidazolecarboxamide + L-Glutamate (R04558, EC 4.3.2.10). Catalysed by imidazole glycerol-phosphate synthase subunit HisF: hisF (E2N92_06030); imidazole glycerol-phosphate synthase subunit HisH: hisH (E2N92_02140).
Step 6: D-erythro-1-(Imidazol-4-yl)glycerol 3-phosphate <=> 3-(Imidazol-4-yl)-2-oxopropyl phosphate. D-erythro-1-(Imidazol-4-yl)glycerol 3-phosphate <=> 3-(Imidazol-4-yl)-2-oxopropyl phosphate + H2O (R03457, EC 4.2.1.19). Catalysed by imidazoleglycerol-phosphate dehydratase: hisB (E2N92_11955).
Step 7: 3-(Imidazol-4-yl)-2-oxopropyl phosphate <=> L-Histidinol phosphate. L-Histidinol phosphate + 2-Oxoglutarate <=> 3-(Imidazol-4-yl)-2-oxopropyl phosphate + L-Glutamate (R03243, EC 2.6.1.9). Catalysed by histidinol-phosphate aminotransferase: E2N92_03385.
Step 8: L-Histidinol phosphate <=> L-Histidinol. Reaction R03013.
Step 9: L-Histidinol <=> L-Histidinal. L-Histidinol + NAD+ <=> L-Histidinal + NADH + H+ (R03012, EC 1.1.1.23). Catalysed by histidinol dehydrogenase: hisD (E2N92_03450).
Step 10: L-Histidinal <=> L-Histidine. L-Histidinal + H2O + NAD+ <=> L-Histidine + NADH + H+ (R01163, EC 1.1.1.23). Catalysed by histidinol dehydrogenase: hisD.

[Reaction sequence 8 (genes listed for only part of it)]
Step 1: L-Glutamate <=> L-Glutamyl-tRNA(Glu). tRNA(Glu) + L-Glutamate + ATP <=> L-Glutamyl-tRNA(Glu) + Diphosphate + AMP (R05578, EC 6.1.1.17). Catalysed by glutamyl-tRNA synthetase: E2N92_09740.
Step 2: L-Glutamyl-tRNA(Glu) <=> (S)-4-Amino-5-oxopentanoate. L-Glutamyl-tRNA(Glu) + NADPH + H+ <=> (S)-4-Amino-5-oxopentanoate + tRNA(Glu) + NADP+ (R04109, EC 1.2.1.70). Catalysed by glutamyl-tRNA reductase: E2N92_02235.
Step 3: (S)-4-Amino-5-oxopentanoate <=> 5-Aminolevulinate. 5-Aminolevulinate <=> (S)-4-Amino-5-oxopentanoate (R02272, EC 5.4.3.8). Catalysed by glutamate-1-semialdehyde 2,1-aminomutase: hemL (E2N92_02245).
Step 4: 5-Aminolevulinate <=> Porphobilinogen. 2 5-Aminolevulinate <=> Porphobilinogen + 2 H2O (R00036, EC 4.2.1.24). Catalysed by porphobilinogen synthase: hemB (E2N92_02240).
Step 5: Porphobilinogen <=> Hydroxymethylbilane. 4 Porphobilinogen + H2O <=> Hydroxymethylbilane + 4 Ammonia (R00084, EC 2.5.1.61). Catalysed by hydroxymethylbilane synthase: hemC (E2N92_02250).
Step 6: Hydroxymethylbilane <=> Uroporphyrinogen III. Hydroxymethylbilane <=> Uroporphyrinogen III + H2O (R03165, EC 4.2.1.75). Catalysed by uroporphyrinogen-III synthase: E2N92_06595.
Step 7: Uroporphyrinogen III <=> Coproporphyrinogen III. Reaction R03197.
Step 8: Coproporphyrinogen III <=> Protoporphyrinogen IX. Reaction R03220 or R06895.
Step 9: Protoporphyrinogen IX <=> Protoporphyrin. Protoporphyrinogen IX + 3 Quinone <=> Protoporphyrin + 3 Hydroquinone (R09489, EC 1.3.5.3). Catalysed by menaquinone-dependent protoporphyrinogen oxidase: E2N92_02505, E2N92_11755.
Step 10: Protoporphyrin <=> Heme. Reaction R00310.

[Reaction sequence 9 (genes listed for only part of it)]
Step 1: L-Glutamyl-tRNA(Glu) <=> (S)-4-Amino-5-oxopentanoate. Reaction R04109 (E2N92_02235), as in step 2 of reaction sequence 8.
Step 2: (S)-4-Amino-5-oxopentanoate <=> 5-Aminolevulinate. Reaction R02272 (hemL), as in step 3 of reaction sequence 8.
Step 3: 5-Aminolevulinate <=> Porphobilinogen. Reaction R00036 (hemB), as in step 4 of reaction sequence 8.
Step 4: Porphobilinogen <=> Hydroxymethylbilane. Reaction R00084 (hemC), as in step 5 of reaction sequence 8.
Step 5: Hydroxymethylbilane <=> Uroporphyrinogen III. Reaction R03165 (E2N92_06595), as in step 6 of reaction sequence 8.
Step 6: Uroporphyrinogen III <=> Precorrin 2. 2 S-Adenosyl-L-methionine + Uroporphyrinogen III <=> 2 S-Adenosyl-L-homocysteine + Precorrin 2 (R03194, EC 2.1.1.107). Catalysed by uroporphyrin-III C-methyltransferase: cobA (E2N92_02255).
Step 7: Precorrin 2 <=> Sirohydrochlorin. Precorrin 2 + NAD+ <=> Sirohydrochlorin + NADH + H+ (R03947, EC 1.3.1.76). Catalysed by precorrin-2 dehydrogenase: E2N92_02230.
Step 8: Sirohydrochlorin <=> Siroheme. Reaction R02864.

[Reaction sequence 10 (genes listed for only part of it)]
Step 1: L-Aspartate <=> 4-Phospho-L-aspartate. Reaction R00480 (E2N92_08995), as in step 1 of reaction sequence 2.
Step 2: 4-Phospho-L-aspartate <=> L-Aspartate 4-semialdehyde. Reaction R02291 (asd), as in step 2 of reaction sequence 2.
Step 3: L-Aspartate 4-semialdehyde <=> L-Homoserine. L-Homoserine + NAD+ <=> L-Aspartate 4-semialdehyde + NADH + H+ (R01773, EC 1.1.1.3). Catalysed by homoserine dehydrogenase: E2N92_00495. Alternatively: L-Homoserine + NADP+ <=> L-Aspartate 4-semialdehyde + NADPH + H+ (R01775, EC 1.1.1.3). Catalysed by homoserine dehydrogenase: E2N92_00495.
Step 4: L-Homoserine <=> O-Phospho-L-homoserine. Reaction R01771.
Step 5: O-Phospho-L-homoserine <=> L-Threonine. O-Phospho-L-homoserine + H2O <=> L-Threonine + Orthophosphate (R01466, EC 4.2.3.1). Catalysed by threonine synthase: E2N92_11150.

[Reaction sequence 11 (genes listed for only part of it)]
Step 1: Ammonia <=> L-Glutamine. ATP + L-Glutamate + Ammonia <=> ADP + Orthophosphate + L-Glutamine (R00253, EC 6.3.1.2). Catalysed by glutamine synthetase: glnA (E2N92_05135), E2N92_07385.
Step 2: L-Glutamine <=> Carbamoyl phosphate. 2 ATP + L-Glutamine + HCO3- + H2O <=> 2 ADP + Orthophosphate + L-Glutamate + Carbamoyl phosphate (R00575, EC 6.3.5.5). Catalysed by carbamoyl-phosphate synthase large subunit: carB (E2N92_02295), E2N92_10485; carbamoyl-phosphate synthase small subunit: carA (E2N92_02290).
Step 3: Carbamoyl phosphate <=> L-Citrulline. Carbamoyl phosphate + L-Ornithine <=> Orthophosphate + L-Citrulline (R01398, EC 2.1.3.3). Catalysed by ornithine carbamoyltransferase: argF (E2N92_13005).
Step 4: L-Citrulline <=> N-(L-Arginino)succinate. ATP + L-Citrulline + L-Aspartate <=> AMP + Diphosphate + N-(L-Arginino)succinate (R01954, EC 6.3.4.5). Catalysed by argininosuccinate synthase: E2N92_12905.
Step 5: N-(L-Arginino)succinate <=> L-Arginine. N-(L-Arginino)succinate <=> Fumarate + L-Arginine (R01086, EC 4.3.2.1). Catalysed by argininosuccinate lyase: argH (E2N92_12070).
Step 6: L-Arginine <=> CO2 + Ammonia. Reaction R13308.

[Reaction sequence 12]
Step 1: Chorismate <=> Prephenate (R01715, EC 5.4.99.5). Catalysed by chorismate mutase: E2N92_08900; chorismate mutase / prephenate dehydratase: E2N92_08865; chorismate mutase / prephenate dehydrogenase: E2N92_08860.
Step 2: Prephenate <=> Phenylpyruvate. Prephenate <=> Phenylpyruvate + H2O + CO2 (R01373, EC 4.2.1.51). Catalysed by chorismate mutase / prephenate dehydratase: E2N92_08865.
Step 3: Phenylpyruvate <=> L-Phenylalanine. L-Phenylalanine + 2-Oxoglutarate <=> Phenylpyruvate + L-Glutamate (R00694, EC 2.6.1.1, 2.6.1.9). Catalysed by aspartate aminotransferase: E2N92_01355, E2N92_02190, E2N92_07800; histidinol-phosphate aminotransferase: E2N92_03385.

[Reaction sequence 13 (genes listed for only part of it)]
Step 1: D-Glucose 1-phosphate <=> dTDP-glucose. dTTP + D-Glucose 1-phosphate <=> Diphosphate + dTDP-glucose (R02328, EC 2.7.7.24). Catalysed by glucose-1-phosphate thymidylyltransferase: E2N92_07180, E2N92_12685; UDP-N-acetylglucosamine diphosphorylase / glucose-1-phosphate thymidylyltransferase / UDP-N-acetylgalactosamine diphosphorylase / glucosamine-1-phosphate N-acetyltransferase / galactosamine-1-phosphate N-acetyltransferase: E2N92_07175.
Step 2: dTDP-glucose <=> dTDP-4-oxo-6-deoxy-D-glucose. dTDP-glucose <=> dTDP-4-oxo-6-deoxy-D-glucose + H2O (R06513, EC 4.2.1.46). Catalysed by dTDP-glucose 4,6-dehydratase: rfbB (E2N92_12690).
Step 3: dTDP-4-oxo-6-deoxy-D-glucose <=> dTDP-4-dehydro-beta-L-rhamnose (R06514, EC 5.1.3.13). Catalysed by dTDP-4-dehydrorhamnose 3,5-epimerase: E2N92_02265.
Step 4: dTDP-4-dehydro-beta-L-rhamnose <=> dTDP-L-rhamnose. Reaction R02777.

[Further reactions]
* Geranylgeranyl diphosphate <=> Prephytoene diphosphate. 2 Geranylgeranyl diphosphate <=> Diphosphate + Prephytoene diphosphate (R02065, EC 2.5.1.32). Catalysed by 15-cis-phytoene synthase: E2N92_05470.
* Prephytoene diphosphate <=> 15-cis-Phytoene. Prephytoene diphosphate <=> Diphosphate + 15-cis-Phytoene (R04218, EC 2.5.1.32). Catalysed by 15-cis-phytoene synthase: E2N92_05470.
* D-Ribulose 1,5-bisphosphate <=> 2-Phosphoglycolate + 3-Phospho-D-glycerate. D-Ribulose 1,5-bisphosphate + Oxygen <=> 3-Phospho-D-glycerate + 2-Phosphoglycolate (R03140, EC 4.1.1.39). Catalysed by ribulose-bisphosphate carboxylase large chain: E2N92_06735.
* 2-Phosphoglycolate <=> Glycolate. 2-Phosphoglycolate + H2O <=> Glycolate + Orthophosphate (R01334, EC 3.1.3.18). Catalysed by phosphoglycolate phosphatase: E2N92_03315.
* Glyoxylate + L-Glutamate <=> 2-Oxoglutarate + Glycine. Glycine + 2-Oxoglutarate <=> Glyoxylate + L-Glutamate (R00372, EC 2.6.1.-). Catalysed by 2-aminoadipate transaminase: E2N92_08425.
* Glycine <=> L-Serine. 5,10-Methylenetetrahydrofolate + Glycine + H2O <=> Tetrahydrofolate + L-Serine (R00945, EC 2.1.2.1). Catalysed by glycine hydroxymethyltransferase: E2N92_09665.
* Glycine <=> Ammonia. Glycine + Tetrahydrofolate + NAD+ <=> 5,10-Methylenetetrahydrofolate + Ammonia + CO2 + NADH + H+ (R01221, EC 1.4.1.27). Catalysed by dihydrolipoyl dehydrogenase: E2N92_09335.
* D-Ribulose 5-phosphate <=> L-3,4-Dihydroxybutan-2-one 4-phosphate. D-Ribulose 5-phosphate <=> L-3,4-Dihydroxybutan-2-one 4-phosphate + Formate (R07281, EC 4.1.99.12). Catalysed by 3,4-dihydroxy 2-butanone 4-phosphate synthase: ribB (E2N92_08690).
* 5-Amino-6-(1-D-ribitylamino)uracil + L-3,4-Dihydroxybutan-2-one 4-phosphate <=> 6,7-Dimethyl-8-(D-ribityl)lumazine. 5-Amino-6-(1-D-ribitylamino)uracil + L-3,4-Dihydroxybutan-2-one 4-phosphate <=> 6,7-Dimethyl-8-(D-ribityl)lumazine + 2 H2O + Orthophosphate (R04457, EC 2.5.1.78). Catalysed by 6,7-dimethyl-8-ribityllumazine synthase: E2N92_07805.
* 6,7-Dimethyl-8-(D-ribityl)lumazine <=> Riboflavin. 2 6,7-Dimethyl-8-(D-ribityl)lumazine <=> Riboflavin + 5-Amino-6-(1-D-ribitylamino)uracil (R00066, EC 2.5.1.9). Catalysed by riboflavin synthase: E2N92_07810.
* FMN <=> FAD. ATP + FMN <=> Diphosphate + FAD (R00161, EC 2.7.7.2). Catalysed by FAD synthetase: E2N92_07430.
* 1,4-Dihydroxy-2-naphthoate + all-trans-Polyprenyl diphosphate <=> Demethylmenaquinol. all-trans-Polyprenyl diphosphate + 1,4-Dihydroxy-2-naphthoate <=> Demethylmenaquinol + Diphosphate + CO2 (R10757, EC 2.5.1.74). Catalysed by 1,4-dihydroxy-2-naphthoate polyprenyltransferase: E2N92_06630.
* 4-Hydroxy-3-polyprenylbenzoate <=> 2-Polyprenylphenol. 2-Polyprenylphenol + CO2 <=> 4-Hydroxy-3-polyprenylbenzoate (R04985, EC 4.1.1.98). Catalysed by flavin prenyltransferase: E2N92_06900.
* D-Fructose 6-phosphate <=> D-Mannose 6-phosphate. D-Mannose 6-phosphate <=> D-Fructose 6-phosphate (R00772, EC 5.3.1.8). Catalysed by mannose-1-phosphate guanylyltransferase / mannose-6-phosphate isomerase: E2N92_10765.
* D-Mannose 6-phosphate <=> D-Mannose 1-phosphate (R01818, EC 5.4.2.8). Catalysed by phosphomannomutase / phosphoglucomutase: glmM (E2N92_11495).
* D-Mannose 1-phosphate <=> GDP-mannose. GTP + D-Mannose 1-phosphate <=> Diphosphate + GDP-mannose (R00885, EC 2.7.7.13). Catalysed by mannose-1-phosphate guanylyltransferase: E2N92_04420; mannose-1-phosphate guanylyltransferase / mannose-6-phosphate isomerase: E2N92_10765.
* Indoleglycerol phosphate <=> Indole. Indoleglycerol phosphate <=> Indole + D-Glyceraldehyde 3-phosphate (R02340, EC 4.2.1.20). Catalysed by tryptophan synthase beta chain: E2N92_07715.
* L-Methionine <=> S-Adenosyl-L-methionine. Orthophosphate + Diphosphate + S-Adenosyl-L-methionine <=> ATP + L-Methionine + H2O (R00177, EC 2.5.1.6). Catalysed by S-adenosylmethionine synthetase: E2N92_11970.
* 3-Dehydroquinate <=> 3-Dehydroshikimate. 3-Dehydroquinate <=> 3-Dehydroshikimate + H2O (R03084, EC 4.2.1.10). Catalysed by 3-dehydroquinate dehydratase I: E2N92_08885.
* Shikimate 3-phosphate <=> 5-O-(1-Carboxyvinyl)-3-phosphoshikimate. Phosphoenolpyruvate + Shikimate 3-phosphate <=> Orthophosphate + 5-O-(1-Carboxyvinyl)-3-phosphoshikimate (R03460, EC 2.5.1.19). Catalysed by 3-phosphoshikimate 1-carboxyvinyltransferase: aroA (E2N92_08870).
* 5-O-(1-Carboxyvinyl)-3-phosphoshikimate <=> Chorismate. 5-O-(1-Carboxyvinyl)-3-phosphoshikimate <=> Chorismate + Orthophosphate (R01714, EC 4.2.3.5). Catalysed by chorismate synthase: aroC (E2N92_08880).
* (S)-Malate <=> Oxaloacetate. (S)-Malate + NAD+ <=> Oxaloacetate + NADH + H+ (R00342, EC 1.1.1.37). Catalysed by malate dehydrogenase: E2N92_08225, E2N92_11725.
* L-Serine <=> O-Acetyl-L-serine. L-Serine + Acetyl-CoA <=> O-Acetyl-L-serine + CoA (R00586, EC 2.3.1.30). Catalysed by serine O-acetyltransferase: E2N92_07630.
* Indoleglycerol phosphate <=> L-Tryptophan. L-Serine + Indoleglycerol phosphate <=> L-Tryptophan + D-Glyceraldehyde 3-phosphate + H2O (R02722, EC 4.2.1.20). Catalysed by tryptophan synthase beta chain: E2N92_07715.
* 2-Dehydropantoate <=> (R)-Pantoate. (R)-Pantoate + NADP+ <=> 2-Dehydropantoate + NADPH + H+ (R02472, EC 1.1.1.169). Catalysed by 2-dehydropantoate 2-reductase: E2N92_02575, E2N92_11705.
* L-Aspartate <=> beta-Alanine. L-Aspartate <=> beta-Alanine + CO2 (R00489, EC 4.1.1.11). Catalysed by tyrosine decarboxylase / aspartate 1-decarboxylase: mfnA (E2N92_09590).
* L-Arogenate <=> L-Phenylalanine. L-Arogenate <=> L-Phenylalanine + H2O + CO2 (R00691, EC 4.2.1.51). Catalysed by chorismate mutase / prephenate dehydratase: E2N92_08865.

Name of this pathway: Biosynthesis of secondary metabolites - Methanofollis formosanus
KEGG pathway mfk01110
Class: Pathway map
